Diacylglycerol kinase iota (gene DGKI, UniProt O75912, HMDBP00240, locus 7q32.3-q33); also called DAG kinase iota, DGK-iota, Diglyceride kinase iota (part 9 of 13)

Organism: Homo sapiens

Associated metabolites:
PA(20:5(5Z,8Z,11Z,14Z,17Z)/18:1(12Z)-2OH(9,10)); PA(20:5(5Z,8Z,11Z,14Z,17Z)/18:1(12Z)-O(9S,10R)); PA(20:5(5Z,8Z,11Z,14Z,17Z)/18:1(9Z)); PA(20:5(5Z,8Z,11Z,14Z,17Z)/18:1(9Z)-O(12,13)); PA(20:5(5Z,8Z,11Z,14Z,17Z)/18:2(10E,12Z)+=O(9)); PA(20:5(5Z,8Z,11Z,14Z,17Z)/18:2(9Z,11E)+=O(13)); PA(20:5(5Z,8Z,11Z,14Z,17Z)/18:2(9Z,12Z)); PA(20:5(5Z,8Z,11Z,14Z,17Z)/18:3(10,12,15)-OH(9)); PA(20:5(5Z,8Z,11Z,14Z,17Z)/18:3(6Z,9Z,12Z)); PA(20:5(5Z,8Z,11Z,14Z,17Z)/18:3(9,11,15)-OH(13)); PA(20:5(5Z,8Z,11Z,14Z,17Z)/18:3(9Z,12Z,15Z)); PA(20:5(5Z,8Z,11Z,14Z,17Z)/18:4(6Z,9Z,12Z,15Z)); PA(20:5(5Z,8Z,11Z,14Z,17Z)/20:0); PA(20:5(5Z,8Z,11Z,14Z,17Z)/20:1(11Z)); PA(20:5(5Z,8Z,11Z,14Z,17Z)/20:2(11Z,14Z)); PA(20:5(5Z,8Z,11Z,14Z,17Z)/20:3(5Z,11Z,14Z)-O(8,9)); PA(20:5(5Z,8Z,11Z,14Z,17Z)/20:3(5Z,8Z,11Z)); PA(20:5(5Z,8Z,11Z,14Z,17Z)/20:3(5Z,8Z,11Z)-O(14R,15S)); PA(20:5(5Z,8Z,11Z,14Z,17Z)/20:3(5Z,8Z,14Z)-O(11S,12R)); PA(20:5(5Z,8Z,11Z,14Z,17Z)/20:3(6,8,11)-OH(5)); PA(20:5(5Z,8Z,11Z,14Z,17Z)/20:3(8Z,11Z,14Z)); PA(20:5(5Z,8Z,11Z,14Z,17Z)/20:3(8Z,11Z,14Z)-2OH(5,6)); PA(20:5(5Z,8Z,11Z,14Z,17Z)/20:3(8Z,11Z,14Z)-O(5,6)); PA(20:5(5Z,8Z,11Z,14Z,17Z)/20:4(5E,8Z,12Z,14Z)-OH(11R)); PA(20:5(5Z,8Z,11Z,14Z,17Z)/20:4(5Z,7E,11Z,14Z)-OH(9)); PA(20:5(5Z,8Z,11Z,14Z,17Z)/20:4(5Z,8Z,10E,14Z)-OH(12S)); PA(20:5(5Z,8Z,11Z,14Z,17Z)/20:4(5Z,8Z,11Z,13E)+=O(15)); PA(20:5(5Z,8Z,11Z,14Z,17Z)/20:4(5Z,8Z,11Z,13E)-OH(15S)); PA(20:5(5Z,8Z,11Z,14Z,17Z)/20:4(5Z,8Z,11Z,14Z)); PA(20:5(5Z,8Z,11Z,14Z,17Z)/20:4(5Z,8Z,11Z,14Z)-OH(16R)); PA(20:5(5Z,8Z,11Z,14Z,17Z)/20:4(5Z,8Z,11Z,14Z)-OH(17)); PA(20:5(5Z,8Z,11Z,14Z,17Z)/20:4(5Z,8Z,11Z,14Z)-OH(18R)); PA(20:5(5Z,8Z,11Z,14Z,17Z)/20:4(5Z,8Z,11Z,14Z)-OH(19S)); PA(20:5(5Z,8Z,11Z,14Z,17Z)/20:4(5Z,8Z,11Z,14Z)-OH(20)); PA(20:5(5Z,8Z,11Z,14Z,17Z)/20:4(6E,8Z,11Z,13E)-2OH(5S,15S)); PA(20:5(5Z,8Z,11Z,14Z,17Z)/20:4(6E,8Z,11Z,14Z)+=O(5)); PA(20:5(5Z,8Z,11Z,14Z,17Z)/20:4(6E,8Z,11Z,14Z)-OH(5S)); PA(20:5(5Z,8Z,11Z,14Z,17Z)/20:4(6Z,8E,10E,14Z)-2OH(5S,12R)); PA(20:5(5Z,8Z,11Z,14Z,17Z)/20:4(7E,9E,11Z,13E)-3OH(5S,6R,15S)); PA(20:5(5Z,8Z,11Z,14Z,17Z)/20:4(8Z,11Z,14Z,17Z)); PA(20:5(5Z,8Z,11Z,14Z,17Z)/20:4(8Z,11Z,14Z,17Z)-2OH(5S,6R)); PA(20:5(5Z,8Z,11Z,14Z,17Z)/20:5(5Z,8Z,10E,14Z,17Z)-OH(12)); PA(20:5(5Z,8Z,11Z,14Z,17Z)/20:5(5Z,8Z,11Z,14Z,16E)-OH(18)); PA(20:5(5Z,8Z,11Z,14Z,17Z)/20:5(5Z,8Z,11Z,14Z,16E)-OH(18R)); PA(20:5(5Z,8Z,11Z,14Z,17Z)/20:5(5Z,8Z,11Z,14Z,17Z)); PA(20:5(5Z,8Z,11Z,14Z,17Z)/20:5(6E,8Z,11Z,14Z,17Z)-OH(5)); PA(20:5(5Z,8Z,11Z,14Z,17Z)/20:5(7Z,9Z,11E,13E,17Z)-3OH(5,6,15)); PA(20:5(5Z,8Z,11Z,14Z,17Z)/22:0); PA(20:5(5Z,8Z,11Z,14Z,17Z)/22:1(13Z)); PA(20:5(5Z,8Z,11Z,14Z,17Z)/22:2(13Z,16Z)); PA(20:5(5Z,8Z,11Z,14Z,17Z)/22:4(7Z,10Z,13Z,16Z)); PA(20:5(5Z,8Z,11Z,14Z,17Z)/22:5(4Z,7Z,10Z,13Z,16Z)); PA(20:5(5Z,8Z,11Z,14Z,17Z)/22:5(4Z,7Z,10Z,13Z,19Z)-O(16,17)); PA(20:5(5Z,8Z,11Z,14Z,17Z)/22:5(7Z,10Z,13Z,16Z,19Z)); PA(20:5(5Z,8Z,11Z,14Z,17Z)/22:6(4Z,7Z,10Z,12E,16Z,19Z)-OH(14)); PA(20:5(5Z,8Z,11Z,14Z,17Z)/22:6(4Z,7Z,10Z,13E,15E,19Z)-OH(17)); PA(20:5(5Z,8Z,11Z,14Z,17Z)/22:6(4Z,7Z,10Z,13Z,16Z,19Z)); PA(20:5(5Z,8Z,11Z,14Z,17Z)/22:6(4Z,7Z,11E,13Z,15E,19Z)-2OH(10S,17)); PA(20:5(5Z,8Z,11Z,14Z,17Z)/22:6(4Z,8Z,10Z,13Z,16Z,19Z)-OH(7)); PA(20:5(5Z,8Z,11Z,14Z,17Z)/22:6(5Z,7Z,10Z,13Z,16Z,19Z)-OH(4)); PA(20:5(5Z,8Z,11Z,14Z,17Z)/22:6(5Z,8E,10Z,13Z,15E,19Z)-2OH(7S, 17S)); PA(20:5(5Z,8Z,11Z,14Z,17Z)/24:0); PA(20:5(5Z,8Z,11Z,14Z,17Z)/24:1(15Z)); PA(20:5(5Z,8Z,11Z,14Z,17Z)/5-iso PGF2VI); PA(20:5(5Z,8Z,11Z,14Z,17Z)/6 keto-PGF1alpha); PA(20:5(5Z,8Z,11Z,14Z,17Z)/LTE4); PA(20:5(5Z,8Z,11Z,14Z,17Z)/PGD1); PA(20:5(5Z,8Z,11Z,14Z,17Z)/PGD2); PA(20:5(5Z,8Z,11Z,14Z,17Z)/PGE1); PA(20:5(5Z,8Z,11Z,14Z,17Z)/PGE2); PA(20:5(5Z,8Z,11Z,14Z,17Z)/PGF1alpha); PA(20:5(5Z,8Z,11Z,14Z,17Z)/PGF2alpha); PA(20:5(5Z,8Z,11Z,14Z,17Z)/PGJ2); PA(20:5(5Z,8Z,11Z,14Z,17Z)/TXB2); PA(20:5(6E,8Z,11Z,14Z,17Z)-OH(5)/10:0); PA(20:5(6E,8Z,11Z,14Z,17Z)-OH(5)/12:0); PA(20:5(6E,8Z,11Z,14Z,17Z)-OH(5)/13:0); PA(20:5(6E,8Z,11Z,14Z,17Z)-OH(5)/14:0); PA(20:5(6E,8Z,11Z,14Z,17Z)-OH(5)/14:1(9Z)); PA(20:5(6E,8Z,11Z,14Z,17Z)-OH(5)/15:0); PA(20:5(6E,8Z,11Z,14Z,17Z)-OH(5)/16:0); PA(20:5(6E,8Z,11Z,14Z,17Z)-OH(5)/16:1(9Z)); PA(20:5(6E,8Z,11Z,14Z,17Z)-OH(5)/17:0); PA(20:5(6E,8Z,11Z,14Z,17Z)-OH(5)/18:0); PA(20:5(6E,8Z,11Z,14Z,17Z)-OH(5)/18:1(11Z)); PA(20:5(6E,8Z,11Z,14Z,17Z)-OH(5)/18:1(9Z)); PA(20:5(6E,8Z,11Z,14Z,17Z)-OH(5)/18:2(9Z,11Z)); PA(20:5(6E,8Z,11Z,14Z,17Z)-OH(5)/18:2(9Z,12Z)); PA(20:5(6E,8Z,11Z,14Z,17Z)-OH(5)/18:3(6Z,9Z,12Z)); PA(20:5(6E,8Z,11Z,14Z,17Z)-OH(5)/18:3(9Z,12Z,15Z)); PA(20:5(6E,8Z,11Z,14Z,17Z)-OH(5)/18:4(6Z,9Z,12Z,15Z)); PA(20:5(6E,8Z,11Z,14Z,17Z)-OH(5)/19:0); PA(20:5(6E,8Z,11Z,14Z,17Z)-OH(5)/19:2(10Z,13Z)); PA(20:5(6E,8Z,11Z,14Z,17Z)-OH(5)/20:0); PA(20:5(6E,8Z,11Z,14Z,17Z)-OH(5)/20:1(11Z)); PA(20:5(6E,8Z,11Z,14Z,17Z)-OH(5)/20:2(11Z,14Z)); PA(20:5(6E,8Z,11Z,14Z,17Z)-OH(5)/20:3(5Z,8Z,11Z)); PA(20:5(6E,8Z,11Z,14Z,17Z)-OH(5)/20:3(8Z,11Z,14Z)); PA(20:5(6E,8Z,11Z,14Z,17Z)-OH(5)/20:4(5Z,8Z,11Z,14Z)); PA(20:5(6E,8Z,11Z,14Z,17Z)-OH(5)/20:4(8Z,11Z,14Z,17Z)); PA(20:5(6E,8Z,11Z,14Z,17Z)-OH(5)/20:5(5Z,8Z,11Z,14Z,17Z)); PA(20:5(6E,8Z,11Z,14Z,17Z)-OH(5)/21:0); PA(20:5(6E,8Z,11Z,14Z,17Z)-OH(5)/22:0); PA(20:5(6E,8Z,11Z,14Z,17Z)-OH(5)/22:1(13Z)); PA(20:5(6E,8Z,11Z,14Z,17Z)-OH(5)/22:2(13Z,16Z)); PA(20:5(6E,8Z,11Z,14Z,17Z)-OH(5)/22:4(7Z,10Z,13Z,16Z)); PA(20:5(6E,8Z,11Z,14Z,17Z)-OH(5)/22:5(4Z,7Z,10Z,13Z,16Z)); PA(20:5(6E,8Z,11Z,14Z,17Z)-OH(5)/22:5(7Z,10Z,13Z,16Z,19Z)); PA(20:5(6E,8Z,11Z,14Z,17Z)-OH(5)/22:6(4Z,7Z,10Z,13Z,16Z,19Z)); PA(20:5(6E,8Z,11Z,14Z,17Z)-OH(5)/24:0); PA(20:5(6E,8Z,11Z,14Z,17Z)-OH(5)/24:1(15Z)); PA(20:5(6E,8Z,11Z,14Z,17Z)-OH(5)/2:0); PA(20:5(6E,8Z,11Z,14Z,17Z)-OH(5)/8:0); PA(20:5(6E,8Z,11Z,14Z,17Z)-OH(5)/a-13:0); PA(20:5(6E,8Z,11Z,14Z,17Z)-OH(5)/a-15:0); PA(20:5(6E,8Z,11Z,14Z,17Z)-OH(5)/a-17:0); PA(20:5(6E,8Z,11Z,14Z,17Z)-OH(5)/a-21:0); PA(20:5(6E,8Z,11Z,14Z,17Z)-OH(5)/a-25:0); PA(20:5(6E,8Z,11Z,14Z,17Z)-OH(5)/i-12:0); PA(20:5(6E,8Z,11Z,14Z,17Z)-OH(5)/i-13:0); PA(20:5(6E,8Z,11Z,14Z,17Z)-OH(5)/i-14:0); PA(20:5(6E,8Z,11Z,14Z,17Z)-OH(5)/i-15:0); PA(20:5(6E,8Z,11Z,14Z,17Z)-OH(5)/i-16:0); PA(20:5(6E,8Z,11Z,14Z,17Z)-OH(5)/i-17:0); PA(20:5(6E,8Z,11Z,14Z,17Z)-OH(5)/i-18:0); PA(20:5(6E,8Z,11Z,14Z,17Z)-OH(5)/i-19:0); PA(20:5(6E,8Z,11Z,14Z,17Z)-OH(5)/i-20:0); PA(20:5(6E,8Z,11Z,14Z,17Z)-OH(5)/i-21:0); PA(20:5(6E,8Z,11Z,14Z,17Z)-OH(5)/i-22:0); PA(20:5(6E,8Z,11Z,14Z,17Z)-OH(5)/i-24:0); PA(20:5(6E,8Z,11Z,14Z,17Z)-OH(5)/P-16:0); PA(20:5(7Z,9Z,11E,13E,17Z)-3OH(5,6,15)/10:0); PA(20:5(7Z,9Z,11E,13E,17Z)-3OH(5,6,15)/12:0); PA(20:5(7Z,9Z,11E,13E,17Z)-3OH(5,6,15)/13:0); PA(20:5(7Z,9Z,11E,13E,17Z)-3OH(5,6,15)/14:0); PA(20:5(7Z,9Z,11E,13E,17Z)-3OH(5,6,15)/14:1(9Z)); PA(20:5(7Z,9Z,11E,13E,17Z)-3OH(5,6,15)/15:0); PA(20:5(7Z,9Z,11E,13E,17Z)-3OH(5,6,15)/16:0); PA(20:5(7Z,9Z,11E,13E,17Z)-3OH(5,6,15)/16:1(9Z)); PA(20:5(7Z,9Z,11E,13E,17Z)-3OH(5,6,15)/17:0); PA(20:5(7Z,9Z,11E,13E,17Z)-3OH(5,6,15)/18:0); PA(20:5(7Z,9Z,11E,13E,17Z)-3OH(5,6,15)/18:1(11Z)); PA(20:5(7Z,9Z,11E,13E,17Z)-3OH(5,6,15)/18:1(9Z)); PA(20:5(7Z,9Z,11E,13E,17Z)-3OH(5,6,15)/18:2(9Z,11Z)); PA(20:5(7Z,9Z,11E,13E,17Z)-3OH(5,6,15)/18:2(9Z,12Z)); PA(20:5(7Z,9Z,11E,13E,17Z)-3OH(5,6,15)/18:3(6Z,9Z,12Z)); PA(20:5(7Z,9Z,11E,13E,17Z)-3OH(5,6,15)/18:3(9Z,12Z,15Z)); PA(20:5(7Z,9Z,11E,13E,17Z)-3OH(5,6,15)/18:4(6Z,9Z,12Z,15Z)); PA(20:5(7Z,9Z,11E,13E,17Z)-3OH(5,6,15)/19:0); PA(20:5(7Z,9Z,11E,13E,17Z)-3OH(5,6,15)/19:2(10Z,13Z)); PA(20:5(7Z,9Z,11E,13E,17Z)-3OH(5,6,15)/20:0); PA(20:5(7Z,9Z,11E,13E,17Z)-3OH(5,6,15)/20:1(11Z)); PA(20:5(7Z,9Z,11E,13E,17Z)-3OH(5,6,15)/20:2(11Z,14Z)); PA(20:5(7Z,9Z,11E,13E,17Z)-3OH(5,6,15)/20:3(5Z,8Z,11Z)); PA(20:5(7Z,9Z,11E,13E,17Z)-3OH(5,6,15)/20:3(8Z,11Z,14Z)); PA(20:5(7Z,9Z,11E,13E,17Z)-3OH(5,6,15)/20:4(5Z,8Z,11Z,14Z)); PA(20:5(7Z,9Z,11E,13E,17Z)-3OH(5,6,15)/20:4(8Z,11Z,14Z,17Z)); PA(20:5(7Z,9Z,11E,13E,17Z)-3OH(5,6,15)/20:5(5Z,8Z,11Z,14Z,17Z)); PA(20:5(7Z,9Z,11E,13E,17Z)-3OH(5,6,15)/21:0); PA(20:5(7Z,9Z,11E,13E,17Z)-3OH(5,6,15)/22:0); PA(20:5(7Z,9Z,11E,13E,17Z)-3OH(5,6,15)/22:1(13Z)); PA(20:5(7Z,9Z,11E,13E,17Z)-3OH(5,6,15)/22:2(13Z,16Z)); PA(20:5(7Z,9Z,11E,13E,17Z)-3OH(5,6,15)/22:4(7Z,10Z,13Z,16Z)); PA(20:5(7Z,9Z,11E,13E,17Z)-3OH(5,6,15)/22:5(4Z,7Z,10Z,13Z,16Z)); PA(20:5(7Z,9Z,11E,13E,17Z)-3OH(5,6,15)/22:5(7Z,10Z,13Z,16Z,19Z)); PA(20:5(7Z,9Z,11E,13E,17Z)-3OH(5,6,15)/22:6(4Z,7Z,10Z,13Z,16Z,19Z)); PA(20:5(7Z,9Z,11E,13E,17Z)-3OH(5,6,15)/24:0); PA(20:5(7Z,9Z,11E,13E,17Z)-3OH(5,6,15)/24:1(15Z)); PA(20:5(7Z,9Z,11E,13E,17Z)-3OH(5,6,15)/2:0); PA(20:5(7Z,9Z,11E,13E,17Z)-3OH(5,6,15)/8:0); PA(20:5(7Z,9Z,11E,13E,17Z)-3OH(5,6,15)/a-13:0); PA(20:5(7Z,9Z,11E,13E,17Z)-3OH(5,6,15)/a-15:0); PA(20:5(7Z,9Z,11E,13E,17Z)-3OH(5,6,15)/a-17:0); PA(20:5(7Z,9Z,11E,13E,17Z)-3OH(5,6,15)/a-21:0); PA(20:5(7Z,9Z,11E,13E,17Z)-3OH(5,6,15)/a-25:0); PA(20:5(7Z,9Z,11E,13E,17Z)-3OH(5,6,15)/i-12:0); PA(20:5(7Z,9Z,11E,13E,17Z)-3OH(5,6,15)/i-13:0); PA(20:5(7Z,9Z,11E,13E,17Z)-3OH(5,6,15)/i-14:0); PA(20:5(7Z,9Z,11E,13E,17Z)-3OH(5,6,15)/i-15:0); PA(20:5(7Z,9Z,11E,13E,17Z)-3OH(5,6,15)/i-16:0); PA(20:5(7Z,9Z,11E,13E,17Z)-3OH(5,6,15)/i-17:0); PA(20:5(7Z,9Z,11E,13E,17Z)-3OH(5,6,15)/i-18:0); PA(20:5(7Z,9Z,11E,13E,17Z)-3OH(5,6,15)/i-19:0); PA(20:5(7Z,9Z,11E,13E,17Z)-3OH(5,6,15)/i-20:0); PA(20:5(7Z,9Z,11E,13E,17Z)-3OH(5,6,15)/i-21:0); PA(20:5(7Z,9Z,11E,13E,17Z)-3OH(5,6,15)/i-22:0); PA(20:5(7Z,9Z,11E,13E,17Z)-3OH(5,6,15)/i-24:0); PA(20:5(7Z,9Z,11E,13E,17Z)-3OH(5,6,15)/P-16:0); PA(21:0/10:0); PA(21:0/12:0); PA(21:0/13:0); PA(21:0/14:0); PA(21:0/15:0); PA(21:0/16:0); PA(21:0/17:0); PA(21:0/18:0); PA(21:0/18:1(12Z)-2OH(9,10)); PA(21:0/18:1(12Z)-O(9S,10R)); PA(21:0/18:1(9Z)-O(12,13)); PA(21:0/18:2(10E,12Z)+=O(9)); PA(21:0/18:2(9Z,11E)+=O(13)); PA(21:0/18:3(10,12,15)-OH(9)); PA(21:0/18:3(9,11,15)-OH(13)); PA(21:0/19:0); PA(21:0/20:0); PA(21:0/20:3(5Z,11Z,14Z)-O(8,9)); PA(21:0/20:3(5Z,8Z,11Z)-O(14R,15S)); PA(21:0/20:3(5Z,8Z,14Z)-O(11S,12R)); PA(21:0/20:3(6,8,11)-OH(5)); PA(21:0/20:3(8Z,11Z,14Z)-2OH(5,6)); PA(21:0/20:3(8Z,11Z,14Z)-O(5,6)); PA(21:0/20:4(5E,8Z,12Z,14Z)-OH(11R)); PA(21:0/20:4(5Z,7E,11Z,14Z)-OH(9)); PA(21:0/20:4(5Z,8Z,10E,14Z)-OH(12S)); PA(21:0/20:4(5Z,8Z,11Z,13E)+=O(15)); PA(21:0/20:4(5Z,8Z,11Z,13E)-OH(15S)); PA(21:0/20:4(5Z,8Z,11Z,14Z)-OH(16R)); PA(21:0/20:4(5Z,8Z,11Z,14Z)-OH(17)); PA(21:0/20:4(5Z,8Z,11Z,14Z)-OH(18R)); PA(21:0/20:4(5Z,8Z,11Z,14Z)-OH(19S)); PA(21:0/20:4(5Z,8Z,11Z,14Z)-OH(20)); PA(21:0/20:4(6E,8Z,11Z,13E)-2OH(5S,15S)); PA(21:0/20:4(6E,8Z,11Z,14Z)+=O(5)); PA(21:0/20:4(6E,8Z,11Z,14Z)-OH(5S)); PA(21:0/20:4(6Z,8E,10E,14Z)-2OH(5S,12R)); PA(21:0/20:4(7E,9E,11Z,13E)-3OH(5S,6R,15S)); PA(21:0/20:4(8Z,11Z,14Z,17Z)-2OH(5S,6R)); PA(21:0/20:5(5Z,8Z,10E,14Z,17Z)-OH(12)); PA(21:0/20:5(5Z,8Z,11Z,14Z,16E)-OH(18)); PA(21:0/20:5(5Z,8Z,11Z,14Z,16E)-OH(18R)); PA(21:0/20:5(6E,8Z,11Z,14Z,17Z)-OH(5)); PA(21:0/20:5(7Z,9Z,11E,13E,17Z)-3OH(5,6,15)); PA(21:0/21:0); PA(21:0/22:0); PA(21:0/22:5(4Z,7Z,10Z,13Z,19Z)-O(16,17)); PA(21:0/22:6(4Z,7Z,10Z,12E,16Z,19Z)-OH(14)); PA(21:0/22:6(4Z,7Z,11E,13Z,15E,19Z)-2OH(10S,17)); PA(21:0/22:6(4Z,8Z,10Z,13Z,16Z,19Z)-OH(7)); PA(21:0/22:6(5Z,7Z,10Z,13Z,16Z,19Z)-OH(4)); PA(21:0/22:6(5Z,8E,10Z,13Z,15E,19Z)-2OH(7S, 17S)); PA(21:0/5-iso PGF2VI); PA(21:0/6 keto-PGF1alpha); PA(21:0/8:0); PA(21:0/a-13:0); PA(21:0/a-15:0); PA(21:0/a-17:0); PA(21:0/a-21:0); PA(21:0/a-25:0); PA(21:0/i-12:0); PA(21:0/i-13:0); PA(21:0/i-14:0); PA(21:0/i-15:0); PA(21:0/i-16:0); PA(21:0/i-17:0); PA(21:0/i-18:0); PA(21:0/i-19:0); PA(21:0/i-20:0); PA(21:0/i-21:0); PA(21:0/i-22:0); PA(21:0/i-24:0); PA(21:0/LTE4); PA(21:0/PGD1); PA(21:0/PGD2); PA(21:0/PGE1); PA(21:0/PGE2); PA(21:0/PGF1alpha); PA(21:0/PGF2alpha); PA(21:0/PGJ2); PA(21:0/TXB2); PA(22:0/10:0); PA(22:0/12:0); PA(22:0/13:0); PA(22:0/14:0); PA(22:0/14:1(9Z)); PA(22:0/15:0); PA(22:0/16:0); PA(22:0/16:1(9Z)); PA(22:0/17:0); PA(22:0/18:0); PA(22:0/18:1(11Z)); PA(22:0/18:1(12Z)-2OH(9,10)); PA(22:0/18:1(12Z)-O(9S,10R)); PA(22:0/18:1(9Z)); PA(22:0/18:1(9Z)-O(12,13)); PA(22:0/18:2(10E,12Z)+=O(9)); PA(22:0/18:2(9Z,11E)+=O(13)); PA(22:0/18:2(9Z,12Z)); PA(22:0/18:3(10,12,15)-OH(9)); PA(22:0/18:3(6Z,9Z,12Z)); PA(22:0/18:3(9,11,15)-OH(13)); PA(22:0/18:3(9Z,12Z,15Z)); PA(22:0/18:4(6Z,9Z,12Z,15Z)); PA(22:0/19:0); PA(22:0/20:0); PA(22:0/20:1(11Z)); PA(22:0/20:2(11Z,14Z)); PA(22:0/20:3(5Z,11Z,14Z)-O(8,9)); PA(22:0/20:3(5Z,8Z,11Z)); PA(22:0/20:3(5Z,8Z,11Z)-O(14R,15S)); PA(22:0/20:3(5Z,8Z,14Z)-O(11S,12R)); PA(22:0/20:3(6,8,11)-OH(5)); PA(22:0/20:3(8Z,11Z,14Z)); PA(22:0/20:3(8Z,11Z,14Z)-2OH(5,6)); PA(22:0/20:3(8Z,11Z,14Z)-O(5,6)); PA(22:0/20:4(5E,8Z,12Z,14Z)-OH(11R)); PA(22:0/20:4(5Z,7E,11Z,14Z)-OH(9)); PA(22:0/20:4(5Z,8Z,10E,14Z)-OH(12S)); PA(22:0/20:4(5Z,8Z,11Z,13E)+=O(15)); PA(22:0/20:4(5Z,8Z,11Z,13E)-OH(15S)); PA(22:0/20:4(5Z,8Z,11Z,14Z)); PA(22:0/20:4(5Z,8Z,11Z,14Z)-OH(16R)); PA(22:0/20:4(5Z,8Z,11Z,14Z)-OH(17)); PA(22:0/20:4(5Z,8Z,11Z,14Z)-OH(18R)); PA(22:0/20:4(5Z,8Z,11Z,14Z)-OH(19S)); PA(22:0/20:4(5Z,8Z,11Z,14Z)-OH(20)); PA(22:0/20:4(6E,8Z,11Z,13E)-2OH(5S,15S)); PA(22:0/20:4(6E,8Z,11Z,14Z)+=O(5)); PA(22:0/20:4(6E,8Z,11Z,14Z)-OH(5S)); PA(22:0/20:4(6Z,8E,10E,14Z)-2OH(5S,12R)); PA(22:0/20:4(7E,9E,11Z,13E)-3OH(5S,6R,15S)); PA(22:0/20:4(8Z,11Z,14Z,17Z)); PA(22:0/20:4(8Z,11Z,14Z,17Z)-2OH(5S,6R)); PA(22:0/20:5(5Z,8Z,10E,14Z,17Z)-OH(12)); PA(22:0/20:5(5Z,8Z,11Z,14Z,16E)-OH(18)); PA(22:0/20:5(5Z,8Z,11Z,14Z,16E)-OH(18R)); PA(22:0/20:5(5Z,8Z,11Z,14Z,17Z)); PA(22:0/20:5(6E,8Z,11Z,14Z,17Z)-OH(5)); PA(22:0/20:5(7Z,9Z,11E,13E,17Z)-3OH(5,6,15)); PA(22:0/21:0); PA(22:0/22:0); PA(22:0/22:1(13Z)); PA(22:0/22:2(13Z,16Z)); PA(22:0/22:4(7Z,10Z,13Z,16Z)); PA(22:0/22:5(4Z,7Z,10Z,13Z,16Z)); PA(22:0/22:5(4Z,7Z,10Z,13Z,19Z)-O(16,17)); PA(22:0/22:5(7Z,10Z,13Z,16Z,19Z)); PA(22:0/22:6(4Z,7Z,10Z,12E,16Z,19Z)-OH(14)); PA(22:0/22:6(4Z,7Z,10Z,13E,15E,19Z)-OH(17)); PA(22:0/22:6(4Z,7Z,10Z,13Z,16Z,19Z)); PA(22:0/22:6(4Z,7Z,11E,13Z,15E,19Z)-2OH(10S,17)); PA(22:0/22:6(4Z,8Z,10Z,13Z,16Z,19Z)-OH(7)); PA(22:0/22:6(5Z,7Z,10Z,13Z,16Z,19Z)-OH(4)); PA(22:0/22:6(5Z,8E,10Z,13Z,15E,19Z)-2OH(7S, 17S)); PA(22:0/24:0); PA(22:0/24:1(15Z)); PA(22:0/5-iso PGF2VI); PA(22:0/6 keto-PGF1alpha); PA(22:0/8:0); PA(22:0/a-13:0); PA(22:0/a-15:0); PA(22:0/a-17:0); PA(22:0/a-21:0); PA(22:0/a-25:0); PA(22:0/i-12:0); PA(22:0/i-13:0); PA(22:0/i-14:0); PA(22:0/i-15:0); PA(22:0/i-16:0); PA(22:0/i-17:0); PA(22:0/i-18:0); PA(22:0/i-19:0); PA(22:0/i-20:0); PA(22:0/i-21:0); PA(22:0/i-22:0); PA(22:0/i-24:0); PA(22:0/LTE4); PA(22:0/PGD1); PA(22:0/PGD2); PA(22:0/PGE1); PA(22:0/PGE2); PA(22:0/PGF1alpha); PA(22:0/PGF2alpha); PA(22:0/PGJ2); PA(22:0/TXB2); PA(22:1(13Z)/14:0); PA(22:1(13Z)/14:1(9Z)); PA(22:1(13Z)/15:0); PA(22:1(13Z)/16:0); PA(22:1(13Z)/16:1(9Z)); PA(22:1(13Z)/18:0); PA(22:1(13Z)/18:1(11Z)); PA(22:1(13Z)/18:1(12Z)-2OH(9,10)); PA(22:1(13Z)/18:1(12Z)-O(9S,10R)); PA(22:1(13Z)/18:1(9Z)); PA(22:1(13Z)/18:1(9Z)-O(12,13)); PA(22:1(13Z)/18:2(10E,12Z)+=O(9)); PA(22:1(13Z)/18:2(9Z,11E)+=O(13)); PA(22:1(13Z)/18:2(9Z,12Z)); PA(22:1(13Z)/18:3(10,12,15)-OH(9)); PA(22:1(13Z)/18:3(6Z,9Z,12Z)); PA(22:1(13Z)/18:3(9,11,15)-OH(13)); PA(22:1(13Z)/18:3(9Z,12Z,15Z)); PA(22:1(13Z)/18:4(6Z,9Z,12Z,15Z)); PA(22:1(13Z)/19:2(10Z,13Z)); PA(22:1(13Z)/20:0); PA(22:1(13Z)/20:1(11Z)); PA(22:1(13Z)/20:2(11Z,14Z)); PA(22:1(13Z)/20:3(5Z,11Z,14Z)-O(8,9)); PA(22:1(13Z)/20:3(5Z,8Z,11Z)); PA(22:1(13Z)/20:3(5Z,8Z,11Z)-O(14R,15S)); PA(22:1(13Z)/20:3(5Z,8Z,14Z)-O(11S,12R)); PA(22:1(13Z)/20:3(6,8,11)-OH(5)); PA(22:1(13Z)/20:3(8Z,11Z,14Z)); PA(22:1(13Z)/20:3(8Z,11Z,14Z)-2OH(5,6)); PA(22:1(13Z)/20:3(8Z,11Z,14Z)-O(5,6)); PA(22:1(13Z)/20:4(5E,8Z,12Z,14Z)-OH(11R)); PA(22:1(13Z)/20:4(5Z,7E,11Z,14Z)-OH(9)); PA(22:1(13Z)/20:4(5Z,8Z,10E,14Z)-OH(12S)); PA(22:1(13Z)/20:4(5Z,8Z,11Z,13E)+=O(15)); PA(22:1(13Z)/20:4(5Z,8Z,11Z,13E)-OH(15S)); PA(22:1(13Z)/20:4(5Z,8Z,11Z,14Z)); PA(22:1(13Z)/20:4(5Z,8Z,11Z,14Z)-OH(16R)); PA(22:1(13Z)/20:4(5Z,8Z,11Z,14Z)-OH(17)); PA(22:1(13Z)/20:4(5Z,8Z,11Z,14Z)-OH(18R)); PA(22:1(13Z)/20:4(5Z,8Z,11Z,14Z)-OH(19S)); PA(22:1(13Z)/20:4(5Z,8Z,11Z,14Z)-OH(20)); PA(22:1(13Z)/20:4(6E,8Z,11Z,13E)-2OH(5S,15S)); PA(22:1(13Z)/20:4(6E,8Z,11Z,14Z)+=O(5)); PA(22:1(13Z)/20:4(6E,8Z,11Z,14Z)-OH(5S)); PA(22:1(13Z)/20:4(6Z,8E,10E,14Z)-2OH(5S,12R)); PA(22:1(13Z)/20:4(7E,9E,11Z,13E)-3OH(5S,6R,15S)); PA(22:1(13Z)/20:4(8Z,11Z,14Z,17Z)); PA(22:1(13Z)/20:4(8Z,11Z,14Z,17Z)-2OH(5S,6R)); PA(22:1(13Z)/20:5(5Z,8Z,10E,14Z,17Z)-OH(12)); PA(22:1(13Z)/20:5(5Z,8Z,11Z,14Z,16E)-OH(18)); PA(22:1(13Z)/20:5(5Z,8Z,11Z,14Z,16E)-OH(18R)); PA(22:1(13Z)/20:5(5Z,8Z,11Z,14Z,17Z)); PA(22:1(13Z)/20:5(6E,8Z,11Z,14Z,17Z)-OH(5)); PA(22:1(13Z)/20:5(7Z,9Z,11E,13E,17Z)-3OH(5,6,15)); PA(22:1(13Z)/22:0); PA(22:1(13Z)/22:1(13Z)); PA(22:1(13Z)/22:2(13Z,16Z)); PA(22:1(13Z)/22:4(7Z,10Z,13Z,16Z)); PA(22:1(13Z)/22:5(4Z,7Z,10Z,13Z,16Z)); PA(22:1(13Z)/22:5(4Z,7Z,10Z,13Z,19Z)-O(16,17)); PA(22:1(13Z)/22:5(7Z,10Z,13Z,16Z,19Z)); PA(22:1(13Z)/22:6(4Z,7Z,10Z,12E,16Z,19Z)-OH(14)); PA(22:1(13Z)/22:6(4Z,7Z,10Z,13E,15E,19Z)-OH(17)); PA(22:1(13Z)/22:6(4Z,7Z,10Z,13Z,16Z,19Z)); PA(22:1(13Z)/22:6(4Z,7Z,11E,13Z,15E,19Z)-2OH(10S,17)); PA(22:1(13Z)/22:6(4Z,8Z,10Z,13Z,16Z,19Z)-OH(7)); PA(22:1(13Z)/22:6(5Z,7Z,10Z,13Z,16Z,19Z)-OH(4)); PA(22:1(13Z)/22:6(5Z,8E,10Z,13Z,15E,19Z)-2OH(7S, 17S)); PA(22:1(13Z)/24:0); PA(22:1(13Z)/24:1(15Z)); PA(22:1(13Z)/5-iso PGF2VI); PA(22:1(13Z)/6 keto-PGF1alpha); PA(22:1(13Z)/LTE4); PA(22:1(13Z)/PGD1); PA(22:1(13Z)/PGD2); PA(22:1(13Z)/PGE1); PA(22:1(13Z)/PGE2); PA(22:1(13Z)/PGF1alpha); PA(22:1(13Z)/PGF2alpha); PA(22:1(13Z)/PGJ2); PA(22:1(13Z)/TXB2); PA(22:2(13Z,16Z)/14:0); PA(22:2(13Z,16Z)/14:1(9Z)); PA(22:2(13Z,16Z)/15:0); PA(22:2(13Z,16Z)/16:0); PA(22:2(13Z,16Z)/16:1(9Z)); PA(22:2(13Z,16Z)/18:0); PA(22:2(13Z,16Z)/18:1(11Z)); PA(22:2(13Z,16Z)/18:1(12Z)-2OH(9,10)); PA(22:2(13Z,16Z)/18:1(12Z)-O(9S,10R)); PA(22:2(13Z,16Z)/18:1(9Z)); PA(22:2(13Z,16Z)/18:1(9Z)-O(12,13)); PA(22:2(13Z,16Z)/18:2(10E,12Z)+=O(9)); PA(22:2(13Z,16Z)/18:2(9Z,11E)+=O(13)); PA(22:2(13Z,16Z)/18:2(9Z,12Z)); PA(22:2(13Z,16Z)/18:3(10,12,15)-OH(9)); PA(22:2(13Z,16Z)/18:3(6Z,9Z,12Z)); PA(22:2(13Z,16Z)/18:3(9,11,15)-OH(13)); PA(22:2(13Z,16Z)/18:3(9Z,12Z,15Z)); PA(22:2(13Z,16Z)/18:4(6Z,9Z,12Z,15Z)); PA(22:2(13Z,16Z)/20:0); PA(22:2(13Z,16Z)/20:1(11Z)); PA(22:2(13Z,16Z)/20:2(11Z,14Z)); PA(22:2(13Z,16Z)/20:3(5Z,11Z,14Z)-O(8,9)); PA(22:2(13Z,16Z)/20:3(5Z,8Z,11Z)); PA(22:2(13Z,16Z)/20:3(5Z,8Z,11Z)-O(14R,15S)); PA(22:2(13Z,16Z)/20:3(5Z,8Z,14Z)-O(11S,12R)); PA(22:2(13Z,16Z)/20:3(6,8,11)-OH(5)); PA(22:2(13Z,16Z)/20:3(8Z,11Z,14Z)); PA(22:2(13Z,16Z)/20:3(8Z,11Z,14Z)-2OH(5,6)); PA(22:2(13Z,16Z)/20:3(8Z,11Z,14Z)-O(5,6)); PA(22:2(13Z,16Z)/20:4(5E,8Z,12Z,14Z)-OH(11R)); PA(22:2(13Z,16Z)/20:4(5Z,7E,11Z,14Z)-OH(9)); PA(22:2(13Z,16Z)/20:4(5Z,8Z,10E,14Z)-OH(12S)); PA(22:2(13Z,16Z)/20:4(5Z,8Z,11Z,13E)+=O(15)); PA(22:2(13Z,16Z)/20:4(5Z,8Z,11Z,13E)-OH(15S)); PA(22:2(13Z,16Z)/20:4(5Z,8Z,11Z,14Z)); PA(22:2(13Z,16Z)/20:4(5Z,8Z,11Z,14Z)-OH(16R)); PA(22:2(13Z,16Z)/20:4(5Z,8Z,11Z,14Z)-OH(17)); PA(22:2(13Z,16Z)/20:4(5Z,8Z,11Z,14Z)-OH(18R)); PA(22:2(13Z,16Z)/20:4(5Z,8Z,11Z,14Z)-OH(19S)); PA(22:2(13Z,16Z)/20:4(5Z,8Z,11Z,14Z)-OH(20)); PA(22:2(13Z,16Z)/20:4(6E,8Z,11Z,13E)-2OH(5S,15S)); PA(22:2(13Z,16Z)/20:4(6E,8Z,11Z,14Z)+=O(5)); PA(22:2(13Z,16Z)/20:4(6E,8Z,11Z,14Z)-OH(5S)); PA(22:2(13Z,16Z)/20:4(6Z,8E,10E,14Z)-2OH(5S,12R)); PA(22:2(13Z,16Z)/20:4(7E,9E,11Z,13E)-3OH(5S,6R,15S)); PA(22:2(13Z,16Z)/20:4(8Z,11Z,14Z,17Z)); PA(22:2(13Z,16Z)/20:4(8Z,11Z,14Z,17Z)-2OH(5S,6R)); PA(22:2(13Z,16Z)/20:5(5Z,8Z,10E,14Z,17Z)-OH(12)); PA(22:2(13Z,16Z)/20:5(5Z,8Z,11Z,14Z,16E)-OH(18)); PA(22:2(13Z,16Z)/20:5(5Z,8Z,11Z,14Z,16E)-OH(18R)); PA(22:2(13Z,16Z)/20:5(5Z,8Z,11Z,14Z,17Z)); PA(22:2(13Z,16Z)/20:5(6E,8Z,11Z,14Z,17Z)-OH(5)); PA(22:2(13Z,16Z)/20:5(7Z,9Z,11E,13E,17Z)-3OH(5,6,15)); PA(22:2(13Z,16Z)/22:0); PA(22:2(13Z,16Z)/22:1(13Z)); PA(22:2(13Z,16Z)/22:2(13Z,16Z)); PA(22:2(13Z,16Z)/22:4(7Z,10Z,13Z,16Z)); PA(22:2(13Z,16Z)/22:5(4Z,7Z,10Z,13Z,16Z)); PA(22:2(13Z,16Z)/22:5(4Z,7Z,10Z,13Z,19Z)-O(16,17)); PA(22:2(13Z,16Z)/22:5(7Z,10Z,13Z,16Z,19Z)); PA(22:2(13Z,16Z)/22:6(4Z,7Z,10Z,12E,16Z,19Z)-OH(14)); PA(22:2(13Z,16Z)/22:6(4Z,7Z,10Z,13E,15E,19Z)-OH(17)); PA(22:2(13Z,16Z)/22:6(4Z,7Z,10Z,13Z,16Z,19Z)); PA(22:2(13Z,16Z)/22:6(4Z,7Z,11E,13Z,15E,19Z)-2OH(10S,17)); PA(22:2(13Z,16Z)/22:6(4Z,8Z,10Z,13Z,16Z,19Z)-OH(7)); PA(22:2(13Z,16Z)/22:6(5Z,7Z,10Z,13Z,16Z,19Z)-OH(4)); PA(22:2(13Z,16Z)/22:6(5Z,8E,10Z,13Z,15E,19Z)-2OH(7S, 17S)); PA(22:2(13Z,16Z)/24:0); PA(22:2(13Z,16Z)/24:1(15Z)); PA(22:2(13Z,16Z)/5-iso PGF2VI); PA(22:2(13Z,16Z)/6 keto-PGF1alpha); PA(22:2(13Z,16Z)/LTE4); PA(22:2(13Z,16Z)/PGD1); PA(22:2(13Z,16Z)/PGD2); PA(22:2(13Z,16Z)/PGE1); PA(22:2(13Z,16Z)/PGE2); PA(22:2(13Z,16Z)/PGF1alpha); PA(22:2(13Z,16Z)/PGF2alpha); PA(22:2(13Z,16Z)/PGJ2); PA(22:2(13Z,16Z)/TXB2); PA(22:4(7Z,10Z,13Z,16Z)/14:0); PA(22:4(7Z,10Z,13Z,16Z)/14:1(9Z)); PA(22:4(7Z,10Z,13Z,16Z)/15:0); PA(22:4(7Z,10Z,13Z,16Z)/16:0); PA(22:4(7Z,10Z,13Z,16Z)/16:1(9Z)); PA(22:4(7Z,10Z,13Z,16Z)/18:0); PA(22:4(7Z,10Z,13Z,16Z)/18:1(11Z)); PA(22:4(7Z,10Z,13Z,16Z)/18:1(12Z)-2OH(9,10)); PA(22:4(7Z,10Z,13Z,16Z)/18:1(12Z)-O(9S,10R)); PA(22:4(7Z,10Z,13Z,16Z)/18:1(9Z)); PA(22:4(7Z,10Z,13Z,16Z)/18:1(9Z)-O(12,13)); PA(22:4(7Z,10Z,13Z,16Z)/18:2(10E,12Z)+=O(9)); PA(22:4(7Z,10Z,13Z,16Z)/18:2(9Z,11E)+=O(13)); PA(22:4(7Z,10Z,13Z,16Z)/18:2(9Z,12Z)); PA(22:4(7Z,10Z,13Z,16Z)/18:3(10,12,15)-OH(9)); PA(22:4(7Z,10Z,13Z,16Z)/18:3(6Z,9Z,12Z)); PA(22:4(7Z,10Z,13Z,16Z)/18:3(9,11,15)-OH(13)); PA(22:4(7Z,10Z,13Z,16Z)/18:3(9Z,12Z,15Z)); PA(22:4(7Z,10Z,13Z,16Z)/18:4(6Z,9Z,12Z,15Z)); PA(22:4(7Z,10Z,13Z,16Z)/20:0); PA(22:4(7Z,10Z,13Z,16Z)/20:1(11Z)); PA(22:4(7Z,10Z,13Z,16Z)/20:2(11Z,14Z)); PA(22:4(7Z,10Z,13Z,16Z)/20:3(5Z,11Z,14Z)-O(8,9)); PA(22:4(7Z,10Z,13Z,16Z)/20:3(5Z,8Z,11Z)); PA(22:4(7Z,10Z,13Z,16Z)/20:3(5Z,8Z,11Z)-O(14R,15S)); PA(22:4(7Z,10Z,13Z,16Z)/20:3(5Z,8Z,14Z)-O(11S,12R)); PA(22:4(7Z,10Z,13Z,16Z)/20:3(6,8,11)-OH(5)); PA(22:4(7Z,10Z,13Z,16Z)/20:3(8Z,11Z,14Z)); PA(22:4(7Z,10Z,13Z,16Z)/20:3(8Z,11Z,14Z)-2OH(5,6)); PA(22:4(7Z,10Z,13Z,16Z)/20:3(8Z,11Z,14Z)-O(5,6)); PA(22:4(7Z,10Z,13Z,16Z)/20:4(5E,8Z,12Z,14Z)-OH(11R)); PA(22:4(7Z,10Z,13Z,16Z)/20:4(5Z,7E,11Z,14Z)-OH(9)); PA(22:4(7Z,10Z,13Z,16Z)/20:4(5Z,8Z,10E,14Z)-OH(12S)); PA(22:4(7Z,10Z,13Z,16Z)/20:4(5Z,8Z,11Z,13E)+=O(15)); PA(22:4(7Z,10Z,13Z,16Z)/20:4(5Z,8Z,11Z,13E)-OH(15S)); PA(22:4(7Z,10Z,13Z,16Z)/20:4(5Z,8Z,11Z,14Z)); PA(22:4(7Z,10Z,13Z,16Z)/20:4(5Z,8Z,11Z,14Z)-OH(16R)); PA(22:4(7Z,10Z,13Z,16Z)/20:4(5Z,8Z,11Z,14Z)-OH(17)); PA(22:4(7Z,10Z,13Z,16Z)/20:4(5Z,8Z,11Z,14Z)-OH(18R)); PA(22:4(7Z,10Z,13Z,16Z)/20:4(5Z,8Z,11Z,14Z)-OH(19S)); PA(22:4(7Z,10Z,13Z,16Z)/20:4(5Z,8Z,11Z,14Z)-OH(20)); PA(22:4(7Z,10Z,13Z,16Z)/20:4(6E,8Z,11Z,13E)-2OH(5S,15S)); PA(22:4(7Z,10Z,13Z,16Z)/20:4(6E,8Z,11Z,14Z)+=O(5)); PA(22:4(7Z,10Z,13Z,16Z)/20:4(6E,8Z,11Z,14Z)-OH(5S)); PA(22:4(7Z,10Z,13Z,16Z)/20:4(6Z,8E,10E,14Z)-2OH(5S,12R)); PA(22:4(7Z,10Z,13Z,16Z)/20:4(7E,9E,11Z,13E)-3OH(5S,6R,15S)); PA(22:4(7Z,10Z,13Z,16Z)/20:4(8Z,11Z,14Z,17Z)); PA(22:4(7Z,10Z,13Z,16Z)/20:4(8Z,11Z,14Z,17Z)-2OH(5S,6R)); PA(22:4(7Z,10Z,13Z,16Z)/20:5(5Z,8Z,10E,14Z,17Z)-OH(12)); PA(22:4(7Z,10Z,13Z,16Z)/20:5(5Z,8Z,11Z,14Z,16E)-OH(18)); PA(22:4(7Z,10Z,13Z,16Z)/20:5(5Z,8Z,11Z,14Z,16E)-OH(18R)); PA(22:4(7Z,10Z,13Z,16Z)/20:5(5Z,8Z,11Z,14Z,17Z)); PA(22:4(7Z,10Z,13Z,16Z)/20:5(6E,8Z,11Z,14Z,17Z)-OH(5)); PA(22:4(7Z,10Z,13Z,16Z)/20:5(7Z,9Z,11E,13E,17Z)-3OH(5,6,15)); PA(22:4(7Z,10Z,13Z,16Z)/22:0); PA(22:4(7Z,10Z,13Z,16Z)/22:1(13Z)); PA(22:4(7Z,10Z,13Z,16Z)/22:2(13Z,16Z)); PA(22:4(7Z,10Z,13Z,16Z)/22:4(7Z,10Z,13Z,16Z)); PA(22:4(7Z,10Z,13Z,16Z)/22:5(4Z,7Z,10Z,13Z,16Z)); PA(22:4(7Z,10Z,13Z,16Z)/22:5(4Z,7Z,10Z,13Z,19Z)-O(16,17)); PA(22:4(7Z,10Z,13Z,16Z)/22:5(7Z,10Z,13Z,16Z,19Z)); PA(22:4(7Z,10Z,13Z,16Z)/22:6(4Z,7Z,10Z,12E,16Z,19Z)-OH(14)); PA(22:4(7Z,10Z,13Z,16Z)/22:6(4Z,7Z,10Z,13E,15E,19Z)-OH(17))